One subsystem of JX_bin_39_pep (JianfengLiu1/Biohydrogen_GEMs_iMeta), a genome-scale metabolic model of an organism or community that the file does not name: 4 reactions and 1 gene.
The model file names no subsystems; reactions are grouped by the subsystem or pathway that their identifiers have in BiGG, VMH, KEGG or MetaCyc, so a group may be only a fragment of its pathway.

- ATP + D-Galactose => ADP + D-Galactose 6-phosphate + H+ in the cytosol. A6PAG, no gene assigned.
- CTP + D-Fructose 6-phosphate => CDP + D-Fructose 1,6-bisphosphate + H+ in the cytosol. CD6P, encoded by JX_bin_39_GM000346.
- D-Fructose 6-phosphate + ITP => D-Fructose 1,6-bisphosphate + H+ + IDP in the cytosol. ID6P, encoded by JX_bin_39_GM000346.
- D-Fructose 6-phosphate + UTP => D-Fructose 1,6-bisphosphate + H+ + UDP in the cytosol. UTP:D-fructose-6-phosphate 1-phosphotransferase EC:2.7.1.11, encoded by JX_bin_39_GM000346.

Subsystem: Fructose and mannose metabolism